# Amino Sugar and Nucleotide Sugar Metabolism II (SMP0450158)

Organism: Salmonella enterica subsp. enterica serovar Dublin str. CT02021853
Category: Metabolite Pathway / Metabolic
Propagated by homology from SMP0000906

## Summary
The synthesis of amino sugars and nucleotide sugars starts with the phosphorylation of N-Acetylmuramic acid (MurNac) through its transport from the periplasmic space to the cytoplasm. Once in the cytoplasm, MurNac and water undergo a reversible reaction through a N-acetylmuramic acid 6-phosphate etherase, producing a D-lactic acid and N-Acetyl-D-Glucosamine 6-phosphate. This latter compound can also be introduced into the cytoplasm through a phosphorylating PTS permase in the inner membrane that allows for the transport of N-Acetyl-D-glucosamine from the periplasmic space. N-Acetyl-D-Glucosamine 6-phosphate can also be obtained from chitin dependent reactions. Chitin is hydrated through a bifunctional chitinase to produce chitobiose. This in turn gets hydrated by a beta-hexosaminidase to produce N-acetyl-D-glucosamine. The latter undergoes an atp dependent phosphorylation leading to the production of N-Acetyl-D-Glucosamine 6-phosphate. N-Acetyl-D-Glucosamine 6-phosphate is then be deacetylated in order to produce Glucosamine 6-phosphate through a N-acetylglucosamine-6-phosphate deacetylase. This compound can either be isomerized or deaminated into Beta-D-fructofuranose 6-phosphate through a glucosamine-fructose-6-phosphate aminotransferase and a glucosamine-6-phosphate deaminase respectively. Glucosamine 6-phosphate undergoes a reversible reaction to glucosamine 1 phosphate through a phosphoglucosamine mutase. This compound is then acetylated through a bifunctional protein glmU to produce a N-Acetyl glucosamine 1-phosphate. N-Acetyl glucosamine 1-phosphate enters the nucleotide sugar synthesis by reacting with UTP and hydrogen ion through a bifunctional protein glmU releasing pyrophosphate and a Uridine diphosphate-N-acetylglucosamine.This compound can either be isomerized into a UDP-N-acetyl-D-mannosamine or undergo a reaction with phosphoenolpyruvic acid through UDP-N-acetylglucosamine 1-carboxyvinyltransferase releasing a phosphate and a UDP-N-Acetyl-alpha-D-glucosamine-enolpyruvate. UDP-N-acetyl-D-mannosamine undergoes a NAD dependent dehydrogenation through a UDP-N-acetyl-D-mannosamine dehydrogenase, releasing NADH, a hydrogen ion and a UDP-N-Acetyl-alpha-D-mannosaminuronate, This compound is then used in the production of enterobacterial common antigens. UDP-N-Acetyl-alpha-D-glucosamine-enolpyruvate is reduced through a NADPH dependent UDP-N-acetylenolpyruvoylglucosamine reductase, releasing a NADP and a UDP-N-acetyl-alpha-D-muramate. This compound is involved in the D-glutamine and D-glutamate metabolism.